Lactobacillus plantarum ZJ316 (Tjmoutinho/Lactobacillus): Primary bile acid biosynthesis
Organism: Lactiplantibacillus plantarum ZJ316
6 reactions and 5 genes.
The model file names no subsystems; reactions are grouped by the subsystem or pathway that their identifiers have in BiGG, VMH, KEGG or MetaCyc, so a group may be only a fragment of its pathway.

reaction | equation | compartment | EC | gene rule | PMID
chenodeoxycholoyltaurine amidohydrolase | H2O + Taurochenodeoxycholate ⇌ Taurine + Chenodiol | cytosol | 3.5.1.24, 3.5.1.74 | 1284663_._3_._peg_._1936 | -
Taurocholate amidohydrolase | H2O + Taurocholate ⇌ Taurine + Cholate | cytosol | 3.5.1.24 | 1284663_._3_._peg_._1936 | -
Glycocholate amidohydrolase | H2O + Glycocholate ⇌ Glycine + Cholate | cytosol | 3.5.1.24 | 1284663_._3_._peg_._1936 | -
Glycochenodeoxycholate amidohydrolase | H2O + Glycochenodeoxycholate ⇌ Glycine + Chenodiol | cytosol | 3.5.1.24 | 1284663_._3_._peg_._1936 | -
3alpha,7alpha,12alpha-trihydroxy-5beta-cholanoyl-CoA:propanoyl-CoA C-acyltransferase | Propionyl-CoA + Choloyl-CoA ⇌ CoA + 3alpha,7alpha,12alpha-Trihydroxy-5beta-24-oxocholestanoyl-CoA | cytosol | 2.3.1.176 | 1284663_._3_._peg_._1890 or 1284663_._3_._peg_._2611 or 1284663_._3_._peg_._2695 or 1284663_._3_._peg_._562 | -
Propanoyl-CoA:acetyl-CoA C-acyltransferase | Propionyl-CoA + Chenodeoxycholoyl-CoA ⇌ CoA + 3alpha,7alpha-Dihydroxy-5beta-24-oxocholestanoyl-CoA | cytosol | 2.3.1.176 | 1284663_._3_._peg_._1890 or 1284663_._3_._peg_._2611 or 1284663_._3_._peg_._2695 or 1284663_._3_._peg_._562 | -